Path2Models BMID000000142470: Inositol phosphate metabolism
Organism: Oscillatoria nigro-viridis PCC 7112
4 reactions and 3 genes.
The model assigns no subsystems; reactions are grouped by the KEGG pathway of their KEGG reaction, so a group may be only a fragment of its pathway. Arrows are two-way because the pipeline did not curate directions.

1. D-glyceraldehyde-3-phosphate aldose-ketose-isomerase, EC 5.3.1.1
   glycerone phosphate <-> D-glyceraldehyde 3-phosphate  (intracellular)
   Genes: Osc7112_1301

2. 1D-myo-Inositol 3-phosphate phosphohydrolase, EC 3.1.3.25
   H2O + 1D-myo-inositol 3-phosphate(2-) <-> myo-inositol + phosphate  (intracellular)
   Genes: Osc7112_1077 or Osc7112_2644

3. 1D-myo-Inositol 4-phosphate phosphohydrolase, EC 3.1.3.25
   H2O + 1D-myo-inositol 4-phosphate(2-) <-> myo-inositol + phosphate  (intracellular)
   Genes: Osc7112_1077 or Osc7112_2644

4. 1D-myo-Inositol 1-phosphate phosphohydrolase, EC 3.1.3.25
   H2O + 1D-myo-inositol 1-phosphate(2-) <-> myo-inositol + phosphate  (intracellular)
   Genes: Osc7112_1077 or Osc7112_2644